AGORA2 Escherichia coli 99 0670, a genome-scale metabolic model of Escherichia coli 99 0670: subsystems with one or two reactions

- 1-Hydroxy-2-naphthoate + 2 H+ + NADH + O2 -> 1,2-Naphthalenediol + CO2 + H2O + NAD+ in the cytosol. Salicylate hydroxylase (EC 1.14.13.1), encoded by WP_000170147.1.
- H+ + NADH + O2 + Salicylic acid, o-Hydroxybenzoic acid -> Catechol + CO2 + H2O + NAD+ in the cytosol. salicylate,NADH:oxygen oxidoreductase (1-hydroxylating, decarboxylating) (EC 1.14.13.1), encoded by WP_000170147.1.
Subsystem: Polycyclic aromatic hydrocarbon degradation

- ATP + Dimethylallyl diphosphate + H+ <-> Isopentenyladenosine-5-triphosphate + Diphosphate in the cytosol. 2-Isopentenyl-diphosphate:ATP delta2-isopentenyltransferase, encoded by WP_000764731.1 or BC77_RS05120.
- ADP + Dimethylallyl diphosphate + H+ <-> Isopnetenyladenosine-5-diphosphate + Diphosphate in the cytosol. 2-Isopentenyl-diphosphate:ADP delta2-isopentenyltransferase, encoded by BC77_RS05120 or WP_000764731.1.
Subsystem: Zeatin biosynthesis

- (Hydroxymethylphenyl)succinyl-CoA + NAD+ <-> Benzoylsuccinyl-CoA + H+ + NADH in the cytosol. (3S)-3-Hydroxyacyl-CoA:NAD+ oxidoreductase, encoded by BC77_RS01890 or BC77_RS09260.
- 4-Methylmuconolactone <-> 3-Methylmuconolactone in the cytosol. 4-Carboxymethyl-4-methylbut-2-en-1,4-olide methylmutase, encoded by WP_001295318.1.
Subsystem: Toluene degradation

- 3-hydroxypropanoyl-CoA(4-) <-> H2O + acryloyl-CoA(4-) in the cytosol. 3-Hydroxypropionyl-CoA hydro-lyase, encoded by (BC77_RS09260 or BC77_RS01890) or (BC77_RS11895 or WP_001069467.1).
Subsystem: Carbon fixation pathways in prokaryotes

- 2-Aminobut-2-enoate + H2O <-> 2-Oxobutanoate + Ammonium in the cytosol. 2-Aminobut-2-enoate aminohydrolase (spontaneous), encoded by BC77_RS11450.
Subsystem: Glycine, serine and threonine metabolism

- Biuret + H2O <-> Allophanate + Ammonium in the cytosol. biuret amidohydrolase, encoded by WP_000114984.1 or BC77_RS23770.
- Biuret + H2O + H+ <-> CO2 + Ammonium + Urea in the cytosol. Biuret amidohydrolase, encoded by BC77_RS23770 or WP_000114984.1.
Subsystem: Atrazine degradation

- Benzamide [extracellular space] <-> Benzamide [periplasm]. Benzamide diffusion extracellular to periplasm, no gene assigned.
Subsystem: Transport, extracellular

- (3S)-Citryl-CoA <-> Acetyl-CoA + H+ + Oxaloacetate in the cytosol. (3S)-citryl-CoA oxaloacetate-lyase (acetyl-CoA-forming), encoded by WP_000478717.1 or BC77_RS15960.
Subsystem: C5-branched dibasic acid metabolism

- 2 Ferrocytochrome C + Hydrogen peroxide + 2 H+ -> 2 Ferricytochrome c + 2 H2O in the cytosol. Cytochrome c peroxidase (EC 1.11.1.5), encoded by WP_000784815.1.
- H2O + Diphosphate -> H+ + 2 phosphate in the cytosol. Inorganic Diphosphatase (EC 3.6.1.1), encoded by WP_000055075.1 or BC77_RS00190.
Subsystem: Oxidative phosphorylation

- 25(S)-trihydroxycoprostanoyl-CoA + NAD+ <-> 3a,7a-Dihydroxy-5b-24-oxocholestanoyl-CoA + H+ + NADH in the cytosol. 3alpha,7alpha,24-trihydroxy-5beta-cholestanoyl-CoA oxidoreductase (NAD), encoded by BC77_RS09260 or BC77_RS01890.
- 11-deoxycorticosterone <-> 20-Hydroxy-3-oxopregn-4-en-21-al in the cytosol. 11-Deoxycorticosterone ketol-isomerase, encoded by BC77_RS06945 or WP_001033899.1.
Subsystem: Steroid metabolism

- H2O + Isochorismate -> 2,3-Dihydro-2,3-dihydroxybenzoate + Pyruvate in the cytosol. isochorismatase (EC 3.3.2.1), encoded by BC77_RS19655 or WP_000891621.1.
- 2,3-Dihydro-2,3-dihydroxybenzoate + NAD+ <-> 2,3-Dihydroxybenzoate + H+ + NADH in the cytosol. 2,3-dihydro-2,3-dihydroxybenzoate dehydrogenase (EC 1.3.1.28), encoded by BC77_RS19650.
Subsystem: Biosynthesis of siderophore group nonribosomal peptides

- CDP-4-dehydro-3-6-dideoxy-D-glucose + H2O + NAD+ <-> CDP-4-dehydro-6-deoxy-D-glucose + H+ + NADH in the cytosol. CDP-4-dehydro-3,6-dideoxy-D-glucose:NAD+ 3-oxydoreductase, encoded by WP_000667043.1 or WP_000643341.1.
- CDP-4-dehydro-3-6-dideoxy-D-glucose + H2O + NADP+ <-> CDP-4-dehydro-6-deoxy-D-glucose + H+ + NADPH in the cytosol. CDP-4-dehydro-3,6-dideoxy-D-glucose:NADP+ 3-oxydoreductase, encoded by WP_000643341.1 or WP_000667043.1.
Subsystem: Polyketide sugar unit biosynthesis

- 2,3-Dimethylmalate <-> Propionate + Pyruvate in the cytosol. 2,3-Dimethylmalate pyruvate-lyase, encoded by WP_000640002.1.
Subsystem: Nicotine degradation

- 2-Oxoglutarate + Gibberellin A9 + O2 <-> CO2 + Gibberellin A4 + Succinate in the cytosol. (Gibberellin-9),2-oxoglutarate:oxygen oxidoreductase (3beta-hydroxylating), encoded by WP_000004024.1.
- 2-Oxoglutarate + Gibberellin 20 + O2 -> CO2 + Gibberellin 1 + Succinate in the cytosol. (Gibberellin-20),2-oxoglutarate:oxygen oxidoreductase (3beta-hydroxylating), encoded by WP_000004024.1.
Subsystem: Diterpenoid biosynthesis

- H2O + Lactulose -> D-Fructose + D-Galactose in the cytosol. B-galactosidase (Lactulose), encoded by 1005423.3.4052_12.peg or 1005423.3.665_12.peg.
Subsystem: Heparan sulfate degradation

- L-Glutamyl-tRNA(Glu) + H+ + NADPH -> L-Glutamate 1-semialdehyde + NADP+ + tRNA (Glu) in the cytosol. glutamyl-tRNA reductase (EC 1.2.1.70), encoded by WP_001299679.1 or BC77_RS15105.
- ATP + L-glutamate + tRNA (Glu) -> AMP + L-Glutamyl-tRNA(Glu) + Diphosphate in the cytosol. Glutamyl-tRNA synthetase (EC 6.1.1.17), encoded by BC77_RS18915.
Subsystem: tRNA Charging

- gibberellin A1(1-) + H2O -> GA2 + D-Galactose in the cytosol. Beta-Galactosidase (EC 3.2.1.23), encoded by BC77_RS20820 or WP_000177948.1.
Subsystem: Glycosphingolipid metabolism

- 5(S)-HPETE(1-) + 2 Reduced glutathione -> 5(S)-HETE + Oxidized glutathione + H2O in the cytosol. Glutathione Peroxidase (EC 1.11.1.9), encoded by BC77_RS12605 or WP_001154193.1.
Subsystem: Arachidonic acid metabolism

- 3a,7a-Dihydroxy-5b-24-oxocholestanoyl-CoA + CoA -> chenodeoxycholoyl coenzyme a + Propanoyl-CoA in the cytosol. Propanoyl Coenzyme A C-Acyltransferase cytosolic, encoded by BC77_RS20830 or WP_001301800.1.
- NAD+ + 5beta-cholestane-3alpha,7alpha,26-triol <-> H+ + NADH + 3alpha,7alpha-dihydroxy-5beta-cholestan-26-al in the cytosol. Alcohol Dehydrogenase Bile Acid Biosynthesis, encoded by BC77_RS03270 or BC77_RS14960 or BC77_RS23395 or BC77_RS23825 or BC77_RS20905 or BC77_RS00020.
Subsystem: Bile acid synthesis

- Protein serine <-> [Protein]-D-serine in the cytosol. [Protein]-L-serine epimerase, encoded by BC77_RS01465 or WP_000201819.1.
- ATP + Protein histidine -> ADP + H+ + Protein N-pros-phosphohistidine in the cytosol. ATP:protein-L-histidine N(pi)-phosphotransferase, encoded by BC77_RS09475 or WP_000095707.1 or BC77_RS05435.
Subsystem: Histone phosphorylation

- cis-2-Methyl-5-isopropylhexa-2,5-dienal + H2O + NAD+ <-> cis-2-Methyl-5-isopropylhexa-2,5-dienoic acid + 2 H+ + NADH in the cytosol. cis-2-Methyl-5-isopropylhexa-2,5-dienal dehydrogenase, encoded by BC77_RS04235 or WP_000799956.1.
- H2O + NAD+ + trans-2-Methyl-5-isopropylhexa-2,5-dienal <-> 2 H+ + NADH + trans-2-Methyl-5-isopropylhexa-2,5-dienoic acid in the cytosol. trans-2-Methyl-5-isopropylhexa-2,5-dienal dehydrogenase, encoded by BC77_RS04235 or WP_000799956.1.
Subsystem: Limonene and pinene degradation

- Ornithine <-> D-ornithinium(1+) in the cytosol. Ornithine racemase, encoded by BC77_RS09260 or BC77_RS01890.
Subsystem: D-Arginine and D-ornithine metabolism

- (Z)-Phenylacetaldehyde oxime <-> Benzyl cyanide + H2O in the cytosol. (Z)-phenylacetaldehyde-oxime hydro-lyase, encoded by BC77_RS01075 or BC77_RS15225.
Subsystem: Cyanoamino acid metabolism

- H2O + pantetheine -> cysteaminium + (R)-Pantothenate in the cytosol. (R)-Pantetheine Amidohydrolase (EC 3.5.1.92), encoded by WP_000368529.1 or BC77_RS12445.
- N-[(R)-pantothenoyl]-L-cysteinate + ATP <-> N-((R)-4-Phosphopantothenoyl)-L-cysteine + ADP + H+ in the cytosol. ATP:Pantothenate 4-Phosphotransferase (EC 2.7.1.33), encoded by BC77_RS23575.
Subsystem: CoA catabolism

- ATP + Lipoate <-> lipoyl-AMP(1-) + Diphosphate in the cytosol. RE1944 (EC 2.3.1.65), encoded by BC77_RS22745.
Subsystem: Lipoate metabolism

- 1,2-Dehydroreticulinium + NADPH <-> NADP+ + (R)-Reticuline in the cytosol. (R)-reticuline:NADP+ oxidoreductase, encoded by WP_001143832.1 or BC77_RS03700.
- S-Adenosyl-L-methionine + Phospholipid olefinic fatty acid <-> S-Adenosyl-L-homocysteine + H+ + Phospholipid methylene fatty acid in the cytosol. S-Adenosyl-L-methionine:unsaturated-phospholipid methyltransferase, encoded by BC77_RS01945.
Subsystem: Isoquinoline alkaloid biosynthesis

- H2O + Sedoheptulose 1,7-bisphosphate -> phosphate + Sedoheptulose 7-phosphate in the cytosol. Sedoheptulose 1,7-bisphosphate 1-phosphohydrolase, encoded by BC77_RS16815.
Subsystem: Carbon fixation in photosynthetic organisms

- H2O + Se-Adenosylselenohomocysteine -> Adenosine + Selenohomocysteine in the cytosol. Se-Adenosylselenohomocysteine Hydrolase (EC 3.3.1.1), encoded by WP_000891621.1.
- ATP + H2O + Selenide -> AMP + phosphate + Selenophosphate in the cytosol. Selenophosphate Synthase (EC 2.7.9.3), encoded by BC77_RS12345 or (WP_000371930.1 or WP_001302096.1).
Subsystem: Selenoamino acid metabolism